One subsystem of SRR9275439.asm1 (Gibbons-Lab/2021_microbiome_course_data), a genome-scale metabolic model of an organism or community that the file does not name: 113 reactions and 6 genes.
The model file names no subsystems; reactions are grouped by the subsystem or pathway that their identifiers have in BiGG, VMH, KEGG or MetaCyc, so a group may be only a fragment of its pathway.

1. 23cAMP transport via diffusion (extracellular to periplasm)
   2',3'-Cyclic AMP [extracellular space] <-> 2',3'-Cyclic AMP [periplasm]

2. 23cCMP transport via diffusion (extracellular to periplasm)
   2',3'-Cyclic CMP [extracellular space] <-> 2',3'-Cyclic CMP [periplasm]

3. 23cGMP transport via diffusion (extracellular to periplasm)
   2',3'-Cyclic GMP [extracellular space] <-> 2',3'-Cyclic GMP [periplasm]

4. 23cUMP transport via diffusion (extracellular to periplasm)
   2',3'-Cyclic UMP [extracellular space] <-> 2',3'-Cyclic UMP [periplasm]

5. LalaDgluMdap (tripeptide) transport via diffusion (extracellular to periplasm)
   L-alanine-D-glutamate-meso-2,6-diaminoheptanedioate [extracellular space] <-> L-alanine-D-glutamate-meso-2,6-diaminoheptanedioate [periplasm]

6. LalaDgluMdapDala (pentapeptide) transport via diffusion (extracellular to periplasm)
   L-alanine-D-glutamate-meso-2,6-diaminoheptanedioate-D-alanine [extracellular space] <-> L-alanine-D-glutamate-meso-2,6-diaminoheptanedioate-D-alanine [periplasm]

7. Acetate transport via diffusion (extracellular to periplasm)
   Acetate [extracellular space] <-> Acetate [periplasm]
   Genes: k141_42_18

8. Adenine transport via diffusion (extracellular to periplasm)
   Adenine [extracellular space] <-> Adenine [periplasm]

9. D-alanyl-D-alanine (DalaDala) transport via diffusion (extracellular to periplasm)
   D-Alanyl-D-alanine [extracellular space] <-> D-Alanyl-D-alanine [periplasm]

10. L-alanine transport via diffusion (extracellular to periplasm)
   L-Alanine [extracellular space] <-> L-Alanine [periplasm]

11. GlcNAc-anhMurNAc transport via diffusion (extracellular to periplasm)
   N-Acetyl-D-glucosamine(anhydrous)N-Acetylmuramic acid [extracellular space] <-> N-Acetyl-D-glucosamine(anhydrous)N-Acetylmuramic acid [periplasm]

12. L-arginine transport via diffusion (extracellular to periplasm)
   L-Arginine [extracellular space] <-> L-Arginine [periplasm]

13. L-asparagine transport via diffusion (extracellular to periplasm)
   L-Asparagine [extracellular space] <-> L-Asparagine [periplasm]

14. Arsenite transport via diffusion (extracellular to periplasm)
   Arsenite [extracellular space] <-> Arsenite [periplasm]

15. Butyrate transport via diffusion (extracellular to periplasm)
   Butyrate (n-C4:0) [extracellular space] <-> Butyrate (n-C4:0) [periplasm]
   Genes: k141_42_18

16. Calcium (Ca+2) transport via diffusion (extracellular to periplasm), EC 3.6.3.8
   Calcium [extracellular space] <-> Calcium [periplasm]
   Genes: k141_42_18

17. Cadmium (Cd+2) transport via diffusion (extracellular to periplasm)
   Cadmium [extracellular space] <-> Cadmium [periplasm]
   Genes: k141_42_18

18. Choline transport via diffusion (extracellular to periplasm)
   Choline [extracellular space] <-> Choline [periplasm]

19. Cellobiose transport transport via diffusion extracellular to periplasm
   Cellobiose [extracellular space] <-> Cellobiose [periplasm]

20. Chloride (Cl-1) transport via diffusion (extracellular to periplasm)
   Chloride [extracellular space] <-> Chloride [periplasm]
   Genes: k141_42_18

21. Chloramphenicol transport via diffusion (extracellular to periplasm)
   Chloramphenicol [extracellular space] <-> Chloramphenicol [periplasm]

22. CO2 transport via diffusion (extracellular to periplasm)
   CO2 [extracellular space] <-> CO2 [periplasm]
   Genes: k141_42_18 (can also be spontaneous)

23. Cobalt (Co+2) transport via diffusion (extracellular to periplasm)
   Co2+ [extracellular space] <-> Co2+ [periplasm]
   Genes: k141_42_18

24. L-carnitine transport via diffusion (extracellular to periplasm)
   L-Carnitine [extracellular space] <-> L-Carnitine [periplasm]

25. Copper (Cu+2) transport via diffusion (extracellular to periplasm)
   Copper [extracellular space] <-> Copper [periplasm]
   Genes: k141_42_18

26. DAMP transport via diffusion (extracellular to periplasm)
   DAMP [extracellular space] <-> DAMP [periplasm]

27. D-arabinose transport via diffusion (extracellular to periplasm)
   D Arabinose [extracellular space] <-> D Arabinose [periplasm]

28. Decanoate transport via diffusion (extracellular to periplasm)
   Decanoate (n-C10:0) [extracellular space] <-> Decanoate (n-C10:0) [periplasm]

29. DCMP transport via diffusion (extracellular to periplasm)
   DCMP [extracellular space] <-> DCMP [periplasm]

30. DGMP transport via diffusion (extracellular to periplasm)
   DGMP [extracellular space] <-> DGMP [periplasm]

31. DIMP transport via diffusion (extracellular to periplasm)
   DIMP C10H12N4O7P [extracellular space] <-> DIMP C10H12N4O7P [periplasm]

32. Doxorubicin transport via diffusion (extracellular to periplasm)
   Doxorubicin [extracellular space] <-> Doxorubicin [periplasm]

33. Deoxyribose transport via diffusion extracellular to periplasm
   Deoxyribose [extracellular space] <-> Deoxyribose [periplasm]

34. DTMP transport via diffusion (extracellular to periplasm)
   DTMP [extracellular space] <-> DTMP [periplasm]

35. DUMP transport via diffusion (extracellular to periplasm)
   DUMP [extracellular space] <-> DUMP [periplasm]

36. D-lactate transport via diffusion (extracellular to periplasm)
   D-Lactate [extracellular space] <-> D-Lactate [periplasm]

37. Ethanol transport via diffusion (extracellular to periplasm)
   Ethanol [extracellular space] <-> Ethanol [periplasm]
   Genes: k141_42_18

38. Iron (II) transport via diffusion (extracellular to periplasm)
   Fe2+ [extracellular space] <-> Fe2+ [periplasm]
   Genes: k141_13_15 or k141_42_18

39. Iron (III) transport via diffusion (extracellular to periplasm)
   Iron (Fe3+) [extracellular space] <-> Iron (Fe3+) [periplasm]
   Genes: k141_42_18

40. Formate transport via diffusion (extracellular to periplasm)
   Formate [extracellular space] <-> Formate [periplasm]
   Genes: k141_42_18

41. D-fructose transport via diffusion (extracellular to periplasm)
   D-Fructose [extracellular space] <-> D-Fructose [periplasm]

42. L-fucose transport via diffusion (extracellular to periplasm)
   L-Fucose [extracellular space] <-> L-Fucose [periplasm]

43. Fusidic acid transport via diffusion (extracellular to periplasm)
   Fusidic acid [extracellular space] <-> Fusidic acid [periplasm]

44. Glycerophoglycerol transport via diffusion (extracellular to periplasm)
   Glycerophosphoglycerol [extracellular space] <-> Glycerophosphoglycerol [periplasm]

45. Beta D-galactose transport via diffusion (extracellular to periplasm)
   Beta D-Galactose [extracellular space] <-> Beta D-Galactose [periplasm]

46. D-galactarte transport via diffusion (extracellular to periplasm)
   D-Galactarate [extracellular space] <-> D-Galactarate [periplasm]

47. D-galacturonate transport via diffusion (extracellular to periplasm)
   D-Galacturonate [extracellular space] <-> D-Galacturonate [periplasm]
   Genes: k141_42_18

48. D-glucuronat transport via diffusion (extracellular to periplasm)
   D-Glucuronate [extracellular space] <-> D-Glucuronate [periplasm]
   Genes: k141_42_18

49. L-glutamine transport via diffusion (extracellular to periplasm)
   L-Glutamine [extracellular space] <-> L-Glutamine [periplasm]

50. L-glutamate transport via diffusion (extracellular to periplasm)
   L-Glutamate [extracellular space] <-> L-Glutamate [periplasm]

51. Glycine betaine transport via diffusion (extracellular to periplasm)
   Glycine betaine [extracellular space] <-> Glycine betaine [periplasm]

52. Glycolate transport via diffusion (extracellular to periplasm)
   Glycolate [extracellular space] <-> Glycolate [periplasm]

53. Glycerol transport via diffusion (extracellular to periplasm)
   Glycerol [extracellular space] <-> Glycerol [periplasm]
   Genes: k141_42_18

54. Hydrogen peroxide transport via diffusion (external)
   Hydrogen peroxide [extracellular space] <-> Hydrogen peroxide [periplasm]
   Genes: none (spontaneous)

55. H2O transport via diffusion (extracellular to periplasm)
   H2O [extracellular space] <-> H2O [periplasm]
   Genes: k141_42_18 (can also be spontaneous)

56. H2s transport via diffusion (extracellular to periplasm)
   Hydrogen sulfide [extracellular space] <-> Hydrogen sulfide [periplasm]

57. Hydrogen transport via diffusion (extracellular to periplasm)
   Hydrogen [extracellular space] <-> Hydrogen [periplasm]
   Genes: k141_42_18 or (k141_32_101 and k141_32_99)

58. L-histidine transport via diffusion (extracellular to periplasm)
   L-Histidine [extracellular space] <-> L-Histidine [periplasm]

59. Hexanoate transport via diffusion (extracellular to periplasm)
   Hexanoate (n-C6:0) [extracellular space] <-> Hexanoate (n-C6:0) [periplasm]

60. Hypoxanthine transport via diffusion (extracellular to periplasm)
   Hypoxanthine [extracellular space] <-> Hypoxanthine [periplasm]
   Genes: k141_42_18

61. Proton transport via diffusion (extracellular to periplasm)
   H+ [extracellular space] <-> H+ [periplasm]
   Genes: k141_42_18

62. L-isoleucine transport via diffusion (extracellular to periplasm)
   L-Isoleucine [extracellular space] <-> L-Isoleucine [periplasm]
   Genes: k141_42_18

63. IMP transport via diffusion (extracellular to periplasm)
   IMP [extracellular space] <-> IMP [periplasm]

64. Indole transport via diffusion (extracellular to periplasm)
   Indole [extracellular space] <-> Indole [periplasm]

65. Potassium transport via diffusion (extracellular to periplasm)
   Potassium [extracellular space] <-> Potassium [periplasm]
   Genes: k141_42_18

66. L-alanyl-D-glutamate transport via diffusion (extracellular to periplasm)
   L-alanine-D-glutamate [extracellular space] <-> L-alanine-D-glutamate [periplasm]

67. L-alanyl-L-glutamate transport via diffusion (extracellular to periplasm)
   L-alanine-L-glutamate [extracellular space] <-> L-alanine-L-glutamate [periplasm]

68. L-leucine transport via diffusion (extracellular to periplasm)
   L-Leucine [extracellular space] <-> L-Leucine [periplasm]
   Genes: k141_42_18

69. L-lysine transport via diffusion (extracellular to periplasm)
   L-Lysine [extracellular space] <-> L-Lysine [periplasm]
   Genes: k141_42_18

70. L-Lyxose transport via diffusion (extracellular to periplasm)
   L-Lyxose [extracellular space] <-> L-Lyxose [periplasm]

71. L-lactate transport via diffusion (extracellular to periplasm)
   L-Lactate [extracellular space] <-> L-Lactate [periplasm]

72. D-mannose transport via diffusion (extracellular to periplasm)
   D-Mannose [extracellular space] <-> D-Mannose [periplasm]

73. Methanol transport via diffusion (extracellular to periplasm)
   Methanol [extracellular space] <-> Methanol [periplasm]
   Genes: k141_42_18 (can also be spontaneous)

74. L-methionine transport via diffusion (extracellular to periplasm)
   L-Methionine [extracellular space] <-> L-Methionine [periplasm]

75. Magnesium (Mg+2) transport via diffusion (extracellular to periplasm)
   Magnesium [extracellular space] <-> Magnesium [periplasm]
   Genes: k141_30_131 or k141_42_18

76. Manganese (Mn+2) transport via diffusion (extracellular to periplasm)
   Manganese [extracellular space] <-> Manganese [periplasm]
   Genes: k141_42_18

77. Molybdate transport via diffusion (extracellular to periplasm)
   Molybdate [extracellular space] <-> Molybdate [periplasm]
   Genes: k141_42_18

78. Methanesulfonate transport via diffusion (extracellular to periplasm)
   Methanesulfonate [extracellular space] <-> Methanesulfonate [periplasm]
   Genes: k141_42_18

79. Sodium transport via diffusion (extracellular to periplasm)
   Sodium [extracellular space] <-> Sodium [periplasm]
   Genes: k141_42_18

80. Ammonia transport via diffusion (extracellular to periplasm)
   Ammonium [extracellular space] <-> Ammonium [periplasm]
   Genes: k141_42_18 (can also be spontaneous)

81. Nickel transport via diffusion (extracellular to periplasm)
   Nickel [extracellular space] <-> Nickel [periplasm]
   Genes: k141_42_18

82. Nitrite transport via diffusion (extracellular to periplasm)
   Nitrite [extracellular space] <-> Nitrite [periplasm]
   Genes: k141_42_18

83. Nitrate transport via diffusion (extracellular to periplasm)
   Nitrate [extracellular space] <-> Nitrate [periplasm]
   Genes: k141_42_18

84. Oxygen transport via diffusion (extracellular to periplasm)
   O2 [extracellular space] <-> O2 [periplasm]
   Genes: none (spontaneous)

85. Octanoate transport via diffusion (extracellular to periplasm)
   Octanoate (n-C8:0) [extracellular space] <-> Octanoate (n-C8:0) [periplasm]

86. Ornithine transport via diffusion (extracellular to periplasm)
   Ornithine [extracellular space] <-> Ornithine [periplasm]

87. Phenethylacetaldehyde transport via diffusion (extracellular to periplasm)
   Phenylacetaldehyde [extracellular space] <-> Phenylacetaldehyde [periplasm]

88. Phenethylamine transport via diffusion (extracellular to periplasm)
   Phenethylamine [extracellular space] <-> Phenethylamine [periplasm]

89. Phosphate transport via diffusion (extracellular to periplasm)
   Phosphate [extracellular space] <-> Phosphate [periplasm]
   Genes: k141_42_18

90. Propionate transport via diffusion
   Propionate (n-C3:0) [extracellular space] <-> Propionate (n-C3:0) [periplasm]
   Genes: k141_42_18

91. L-Prolinylglycine transport via diffusion (extracellular to periplasm)
   L-Prolinylglycine [extracellular space] <-> L-Prolinylglycine [periplasm]

92. L-proline transport via diffusion (extracellular to periplasm)
   L-Proline [extracellular space] <-> L-Proline [periplasm]

93. Pyruvate transport via diffusion (extracellular to periplasm)
   Pyruvate [extracellular space] <-> Pyruvate [periplasm]
   Genes: k141_42_18

94. Ribose transport via diffusion (extracellular to periplasm)
   D-Ribose [extracellular space] <-> D-Ribose [periplasm]

95. L-rhamnose transport via diffusion (extracellular to periplasm)
   L-Rhamnose [extracellular space] <-> L-Rhamnose [periplasm]

96. Selenate transport via diffusion (extracellular to periplasm)
   Selenate [extracellular space] <-> Selenate [periplasm]

97. L-serine transport via diffusion (extracellular to periplasm)
   L-Serine [extracellular space] <-> L-Serine [periplasm]

98. Selenite transport via diffusion (extracellular to periplasm)
   Selenite [extracellular space] <-> Selenite [periplasm]

99. Sulfite transport via diffusion (extracellular to periplasm)
   Sulfite [extracellular space] <-> Sulfite [periplasm]
   Genes: k141_42_18

100. Sulfate transport via diffusion (extracellular to periplasm)
   Sulfate [extracellular space] <-> Sulfate [periplasm]
   Genes: k141_10_45 or k141_42_18

101. Sucrose transport transport via diffusion (extracellular to periplasm)
   Sucrose [extracellular space] <-> Sucrose [periplasm]

102. Taurine transport via diffusion (extracellular to periplasm)
   Taurine [extracellular space] <-> Taurine [periplasm]
   Genes: k141_42_18

103. L-threonine transport via diffusion (extracellular to periplasm)
   L-Threonine [extracellular space] <-> L-Threonine [periplasm]

104. Trehalose transport via diffusion (extracellular to periplasm)
   Trehalose [extracellular space] <-> Trehalose [periplasm]

105. Thiosulfate transport via diffusion (extracellular to periplasm)
   Thiosulfate [extracellular space] <-> Thiosulfate [periplasm]
   Genes: k141_42_18

106. Tetracycline transport via diffusion (extracellular to periplasm)
   Tetracycline [extracellular space] <-> Tetracycline [periplasm]

107. UDP-N-acetyl-D-glucosamine transport via diffusion (extracellular to periplasm)
   UDP-N-acetyl-D-glucosamine [extracellular space] <-> UDP-N-acetyl-D-glucosamine [periplasm]

108. Uric acid transport
   Urate [extracellular space] <-> Urate [periplasm]

109. Uracil transport via diffusion (extracellular to periplasm)
   Uracil [extracellular space] <-> Uracil [periplasm]

110. L-valine transport via diffusion (extracellular to periplasm)
   L-Valine [extracellular space] <-> L-Valine [periplasm]
   Genes: k141_42_18

111. XMP transport via diffusion (extracellular to periplasm)
   Xanthosine 5'-phosphate [extracellular space] <-> Xanthosine 5'-phosphate [periplasm]

112. D-xylose transport via diffusion (extracellular to periplasm)
   D-Xylose [extracellular space] <-> D-Xylose [periplasm]

113. Zinc (Zn+2) transport via diffusion (extracellular to periplasm)
   Zinc [extracellular space] <-> Zinc [periplasm]
   Genes: k141_42_18

Subsystem: Transport, Outer Membrane Porin